A KEGG organism pathway
Organism: Arthrobacter alpinus R3.8 (Prokaryotes > Bacteria > Actinomycetota > Arthrobacter)
Derived from the reference map by orthology, which does not show that the pathway is active here.

[Reaction sequence 1]
(1) Phosphoenolpyruvate + CO2 => Oxaloacetate. Orthophosphate + Oxaloacetate <=> H2O + Phosphoenolpyruvate + CO2 (R00345, EC 4.1.1.31). Catalysed by phosphoenolpyruvate carboxylase: AOC05_17705.
(2) Oxaloacetate => (S)-Malate. (S)-Malate + NAD+ <=> Oxaloacetate + NADH + H+ (R00342, EC 1.1.1.37). Catalysed by malate dehydrogenase: AOC05_12155.

[Reaction sequence 2 (genes listed for only part of it)]
(1) CO2 + D-Ribulose 1,5-bisphosphate => 3-Phospho-D-glycerate. Reaction R00024. No gene is listed for this step.
(2) 3-Phospho-D-glycerate => 3-Phospho-D-glyceroyl phosphate. ATP + 3-Phospho-D-glycerate <=> ADP + 3-Phospho-D-glyceroyl phosphate (R01512, EC 2.7.2.3). Catalysed by phosphoglycerate kinase: pgk (AOC05_06580).
(3) 3-Phospho-D-glyceroyl phosphate => D-Glyceraldehyde 3-phosphate. D-Glyceraldehyde 3-phosphate + Orthophosphate + NAD+ <=> 3-Phospho-D-glyceroyl phosphate + NADH + H+ (R01061, EC 1.2.1.12). Catalysed by glyceraldehyde 3-phosphate dehydrogenase (phosphorylating): AOC05_06575.
(4) D-Glyceraldehyde 3-phosphate <=> Glycerone phosphate (R01015, EC 5.3.1.1). Catalysed by triosephosphate isomerase (TIM): AOC05_06585.
(5) D-Glyceraldehyde 3-phosphate + Glycerone phosphate => D-Fructose 1,6-bisphosphate. D-Fructose 1,6-bisphosphate <=> Glycerone phosphate + D-Glyceraldehyde 3-phosphate (R01068, EC 4.1.2.13). Catalysed by fructose-bisphosphate aldolase, class I: AOC05_08180; fructose-bisphosphate aldolase, class II: AOC05_03305, AOC05_16840.
(6) D-Fructose 1,6-bisphosphate => D-Fructose 6-phosphate. D-Fructose 1,6-bisphosphate + H2O <=> D-Fructose 6-phosphate + Orthophosphate (R00762, EC 3.1.3.11). Catalysed by fructose-1,6-bisphosphatase II: AOC05_02555.
(7) D-Fructose 6-phosphate + D-Glyceraldehyde 3-phosphate <=> D-Erythrose 4-phosphate + D-Xylulose 5-phosphate (R01067, EC 2.2.1.1). Catalysed by transketolase: AOC05_06620, AOC05_00665.
(8) D-Erythrose 4-phosphate + Glycerone phosphate => Sedoheptulose 1,7-bisphosphate. Sedoheptulose 1,7-bisphosphate <=> Glycerone phosphate + D-Erythrose 4-phosphate (R01829, EC 4.1.2.13). Catalysed by fructose-bisphosphate aldolase, class I: AOC05_08180; fructose-bisphosphate aldolase, class II: AOC05_03305, AOC05_16840.
(9) From the product of step 7: D-Erythrose 4-phosphate + D-Fructose 6-phosphate => Sedoheptulose 7-phosphate + D-Glyceraldehyde 3-phosphate. Sedoheptulose 7-phosphate + D-Glyceraldehyde 3-phosphate <=> D-Erythrose 4-phosphate + D-Fructose 6-phosphate (R08575, EC 2.2.1.2). Catalysed by transaldolase: AOC05_06615.
(10) From the product of step 8: Sedoheptulose 1,7-bisphosphate => Sedoheptulose 7-phosphate. Reaction R01845. No gene is listed for this step.
(11) Sedoheptulose 7-phosphate + D-Glyceraldehyde 3-phosphate <=> D-Ribose 5-phosphate + D-Xylulose 5-phosphate (R01641, EC 2.2.1.1). Catalysed by transketolase: AOC05_06620, AOC05_00665.
(12) D-Ribose 5-phosphate <=> D-Ribulose 5-phosphate (R01056, EC 5.3.1.6). Catalysed by ribose 5-phosphate isomerase B: AOC05_08095.
(13) From the product of step 11: D-Xylulose 5-phosphate => D-Ribulose 5-phosphate. D-Ribulose 5-phosphate <=> D-Xylulose 5-phosphate (R01529, EC 5.1.3.1). Catalysed by ribulose-phosphate 3-epimerase: AOC05_05490.
(14) D-Ribulose 5-phosphate => D-Ribulose 1,5-bisphosphate. Reaction R01523. No gene is listed for this step.

Name of this pathway: Carbon fixation in photosynthetic organisms - Arthrobacter alpinus R3.8
KEGG pathway aaq00710
Class: Metabolism > Energy metabolism

[Modules complete in this genome]
* CAM (Crassulacean acid metabolism), dark (M00168)
